Pyruvate metabolism in an organism or community that the file does not name
Subsystem of SsalmonicidaATCC50377 (maureencarey/paradigm), a genome-scale metabolic model of an organism or community that the file does not name. It holds 13 reactions and 14 genes.
The model file names no subsystems; reactions are grouped by the subsystem or pathway that their identifiers have in BiGG, VMH, KEGG or MetaCyc, so a group may be only a fragment of its pathway.

1. Aldose reductase (acetol) (ALR3)
   Acetol cytosol + H+ + NADPH -> (S)-Propane-1,2-diol + NADP+  (cytoplasm)
   Genes: SS50377_14312-t26_1-p1

2. Sodium transport out via ABC system (NAabcO), EC 3.6.3.7, 3.6.3.15
   ATP [cytoplasm] + H2O [cytoplasm] + Sodium [cytoplasm] -> ADP [cytoplasm] + H+ [cytoplasm] + Sodium [extracellular] + Phosphate [cytoplasm]
   Genes: SS50377_13169-t26_1-p1

3. Oxaloacetate decarboxylase (OAADC), EC 1.1.1.38, 4.1.1.3, 1.1.1.40
   H+ + Oxaloacetate -> CO2 + Pyruvate  (cytoplasm)
   Genes: SS50377_12361-t26_1-p1

4. Pyruvate synthase (POR5)
   CoA + 2 Flavodoxin semi oxidized + Pyruvate -> Acetyl-CoA + CO2 + 2 Flavodoxin reduced + H+  (cytoplasm)
   Genes: SS50377_10765-t26_1-p1 or SS50377_12070-t26_1-p1 or SS50377_12338-t26_1-p1 or SS50377_15961-t26_1-p1 or SS50377_18347-t26_1-p1

5. Acetaldehyde dehydrogenase (ADHEr)
   Acetyl-CoA + 2 H+ + 2 NADH -> CoA + Ethanol + 2 NAD+  (cytoplasm)
   Genes: SS50377_16326-t26_1-p1

6. Alcohol dehydrogenase (ethanol) (ALCD2x), EC 1.1.1.71, 1.1.1.1
   Ethanol + NAD+ -> Acetaldehyde + H+ + NADH  (cytoplasm)
   Genes: SS50377_14312-t26_1-p1 or SS50377_15548-t26_1-p1 or SS50377_15735-t26_1-p1 or SS50377_16326-t26_1-p1

7. Acetaldehyde dehydrogenase (acetylating) (ACALD), EC 1.2.1.10
   Acetaldehyde + CoA + NAD+ -> Acetyl-CoA + H+ + NADH  (cytoplasm)
   Genes: (SS50377_15548-t26_1-p1 and SS50377_15735-t26_1-p1) or SS50377_14312-t26_1-p1 or SS50377_15548-t26_1-p1 or SS50377_15735-t26_1-p1 or SS50377_16326-t26_1-p1

8. Acetyl-CoA carboxylase (ACCOAhic), EC 6.4.1.2
   Acetyl-CoA + ATP + Bicarbonate -> ADP + Malonyl CoA + Phosphate  (cytoplasm)
   Genes: SS50377_11133

9. Alcohol dehydrogenase  reverse rxn  acetaldehyde   ethanol (ALCD2ir), EC 1.1.1.71, 1.1.1.1
   Acetaldehyde + H+ + NADH -> Ethanol + NAD+  (cytoplasm)
   Genes: SS50377_15735-t26_1-p1 or SS50377_16326-t26_1-p1

10. Alcohol dehydrogenase (ethanol, NADP), chloroplast (ALCDH_nadp_hic), EC 1.1.1.184, 1.1.1.1, 1.1.1.2, 1.1.1.21, 1.1.1.71
   Acetaldehyde + H+ + NADPH -> Ethanol + NADP+  (cytoplasm)
   Genes: SS50377_13549-t26_1-p1

11. Pyruvate flavodoxin oxidoreductase (PFOR), EC 1.2.7.1, 1.2.7.-
   CoA + Flavodoxin (oxidized) - obsolete + H+ + Pyruvate -> Acetyl-CoA + CO2 + Flavodoxin (reduced) - obsolete  (cytoplasm)
   Genes: SS50377_10765-t26_1-p1 or SS50377_12070-t26_1-p1 or SS50377_12338-t26_1-p1 or SS50377_15961-t26_1-p1 or SS50377_18347-t26_1-p1

12. L-Lactate dehydrogenase (ferricytochrome) (LLDH_ferr_xc)
   2 Ferricytochrome c C42H52FeN8O6S2 + L-Lactate -> 2 Ferrocytochrome c + 2 H+ + Pyruvate  (cytoplasm)
   Genes: SS50377_13372-t26_1-p1

13. L-lactate dehydrogenase (cytochrome) (LLDH_ferr_mc)
   2 Ferricytochrome c C42H52FeN8O6S2 + L-Lactate -> 2 Ferrocytochrome c + 2 H+ + Pyruvate  (cytoplasm)
   Genes: SS50377_13372-t26_1-p1

Genes: SS50377_14312-t26_1-p1, SS50377_15548-t26_1-p1, SS50377_15735-t26_1-p1, SS50377_16326-t26_1-p1, SS50377_10765-t26_1-p1, SS50377_12070-t26_1-p1, SS50377_12338-t26_1-p1, SS50377_15961-t26_1-p1, SS50377_18347-t26_1-p1, SS50377_13169-t26_1-p1, SS50377_12361-t26_1-p1, SS50377_11133, SS50377_13549-t26_1-p1, SS50377_13372-t26_1-p1